A KEGG organism pathway
Organism: Vibrio astriarenae (Prokaryotes > Bacteria > other Gammaproteobacteria > Vibrio) (part 1 of 3)
Projected from a reference pathway through KEGG orthologs, so not all of it need apply to this organism.

[Reaction sequence 1]
1. L-Glutamate <=> L-Glutamyl-tRNA(Glu). tRNA(Glu) + L-Glutamate + ATP <=> L-Glutamyl-tRNA(Glu) + Diphosphate + AMP (R05578, EC 6.1.1.17). Catalysed by glutamyl-tRNA synthetase: gltX (GT360_10675).
2. L-Glutamyl-tRNA(Glu) <=> (S)-4-Amino-5-oxopentanoate. L-Glutamyl-tRNA(Glu) + NADPH + H+ <=> (S)-4-Amino-5-oxopentanoate + tRNA(Glu) + NADP+ (R04109, EC 1.2.1.70). Catalysed by glutamyl-tRNA reductase: hemA (GT360_04200).
3. (S)-4-Amino-5-oxopentanoate <=> 5-Aminolevulinate. 5-Aminolevulinate <=> (S)-4-Amino-5-oxopentanoate (R02272, EC 5.4.3.8). Catalysed by glutamate-1-semialdehyde 2,1-aminomutase: hemL (GT360_11870).
4. 5-Aminolevulinate <=> Porphobilinogen. 2 5-Aminolevulinate <=> Porphobilinogen + 2 H2O (R00036, EC 4.2.1.24). Catalysed by porphobilinogen synthase: hemB (GT360_14350).
5. Porphobilinogen <=> Hydroxymethylbilane. 4 Porphobilinogen + H2O <=> Hydroxymethylbilane + 4 Ammonia (R00084, EC 2.5.1.61). Catalysed by hydroxymethylbilane synthase: hemC (GT360_00735).
6. Hydroxymethylbilane <=> Uroporphyrinogen III. Hydroxymethylbilane <=> Uroporphyrinogen III + H2O (R03165, EC 4.2.1.75). Catalysed by uroporphyrinogen-III synthase: GT360_00730.
7. Uroporphyrinogen III <=> Coproporphyrinogen III. Uroporphyrinogen III <=> Coproporphyrinogen III + 4 CO2 (R03197, EC 4.1.1.37). Catalysed by uroporphyrinogen decarboxylase: hemE (GT360_13125).
8. Coproporphyrinogen III <=> Protoporphyrinogen IX. Coproporphyrinogen III + Oxygen <=> Protoporphyrinogen IX + 2 CO2 + 2 H2O (R03220, EC 1.3.3.3). Catalysed by coproporphyrinogen III oxidase: hemF (GT360_00440). Alternatively: Coproporphyrinogen III + 2 S-Adenosyl-L-methionine <=> Protoporphyrinogen IX + 2 CO2 + 2 L-Methionine + 2 5'-Deoxyadenosine (R06895, EC 1.3.98.3). Catalysed by oxygen-independent coproporphyrinogen III oxidase: hemN (GT360_14310).
9. Protoporphyrinogen IX <=> Protoporphyrin. Protoporphyrinogen IX + 3 Quinone <=> Protoporphyrin + 3 Hydroquinone (R09489, EC 1.3.5.3). Catalysed by menaquinone-dependent protoporphyrinogen oxidase: hemG (GT360_00160).
10. Protoporphyrin <=> Heme. Protoporphyrin + Fe2+ <=> Heme + 2 H+ (R00310, EC 4.98.1.1). Catalysed by protoporphyrin/coproporphyrin ferrochelatase: GT360_04145.

[Reaction sequence 2]
1. Pyruvate <=> (S)-2-Acetolactate. (S)-2-Acetolactate + CO2 <=> 2 Pyruvate (R00226, EC 2.2.1.6). Catalysed by acetolactate synthase I/II/III large subunit: GT360_00280, GT360_02475; acetolactate synthase I/III small subunit: ilvN (GT360_02480); acetolactate synthase II small subunit: ilvM (GT360_00275).
2. (S)-2-Acetolactate <=> 3-Hydroxy-3-methyl-2-oxobutanoic acid (R05071, EC 1.1.1.86). Catalysed by ketol-acid reductoisomerase: ilvC (GT360_14300).
3. 3-Hydroxy-3-methyl-2-oxobutanoic acid <=> (R)-2,3-Dihydroxy-3-methylbutanoate. (R)-2,3-Dihydroxy-3-methylbutanoate + NADP+ <=> 3-Hydroxy-3-methyl-2-oxobutanoic acid + NADPH + H+ (R04440, EC 1.1.1.86). Catalysed by ketol-acid reductoisomerase: ilvC.
  Alternative to steps 2-3: (S)-2-Acetolactate => (R)-2,3-Dihydroxy-3-methylbutanoate. (R)-2,3-Dihydroxy-3-methylbutanoate + NADP+ <=> (S)-2-Acetolactate + NADPH + H+ (R04439, EC 1.1.1.86). Catalysed by ketol-acid reductoisomerase: ilvC.
4. (R)-2,3-Dihydroxy-3-methylbutanoate <=> 3-Methyl-2-oxobutanoic acid. (R)-2,3-Dihydroxy-3-methylbutanoate <=> 3-Methyl-2-oxobutanoic acid + H2O (R04441, EC 4.2.1.9). Catalysed by dihydroxy-acid dehydratase: ilvD (GT360_00265).
5. 3-Methyl-2-oxobutanoic acid <=> L-Valine. L-Valine + 2-Oxoglutarate <=> 3-Methyl-2-oxobutanoic acid + L-Glutamate (R01214, EC 2.6.1.42). Catalysed by branched-chain amino acid aminotransferase: ilvE (GT360_00270).
6. New starting compound: 2-Oxobutanoate <=> (S)-2-Aceto-2-hydroxybutanoate. Pyruvate + 2-Oxobutanoate <=> (S)-2-Aceto-2-hydroxybutanoate + CO2 (R08648, EC 2.2.1.6). Catalysed by acetolactate synthase I/II/III large subunit: GT360_00280, GT360_02475; acetolactate synthase I/III small subunit: ilvN; acetolactate synthase II small subunit: ilvM.
7. (S)-2-Aceto-2-hydroxybutanoate <=> (R)-3-Hydroxy-3-methyl-2-oxopentanoate (R05069, EC 1.1.1.86). Catalysed by ketol-acid reductoisomerase: ilvC.
8. (R)-3-Hydroxy-3-methyl-2-oxopentanoate <=> (R)-2,3-Dihydroxy-3-methylpentanoate. (R)-2,3-Dihydroxy-3-methylpentanoate + NADP+ <=> (R)-3-Hydroxy-3-methyl-2-oxopentanoate + NADPH + H+ (R05068, EC 1.1.1.86). Catalysed by ketol-acid reductoisomerase: ilvC.
9. (R)-2,3-Dihydroxy-3-methylpentanoate <=> (S)-3-Methyl-2-oxopentanoic acid. (R)-2,3-Dihydroxy-3-methylpentanoate <=> (S)-3-Methyl-2-oxopentanoic acid + H2O (R05070, EC 4.2.1.9). Catalysed by dihydroxy-acid dehydratase: ilvD.
10. (S)-3-Methyl-2-oxopentanoic acid <=> L-Isoleucine. L-Isoleucine + 2-Oxoglutarate <=> (S)-3-Methyl-2-oxopentanoic acid + L-Glutamate (R02199, EC 2.6.1.42). Catalysed by branched-chain amino acid aminotransferase: ilvE.

[Reaction sequence 3]
1. 5-Phospho-alpha-D-ribose 1-diphosphate <=> 1-(5-Phospho-D-ribosyl)-ATP. 1-(5-Phospho-D-ribosyl)-ATP + Diphosphate <=> ATP + 5-Phospho-alpha-D-ribose 1-diphosphate (R01071, EC 2.4.2.17). Catalysed by ATP phosphoribosyltransferase: hisG (GT360_09350).
2. 1-(5-Phospho-D-ribosyl)-ATP <=> Phosphoribosyl-AMP. 1-(5-Phospho-D-ribosyl)-ATP + H2O <=> Phosphoribosyl-AMP + Diphosphate (R04035, EC 3.6.1.31). Catalysed by phosphoribosyl-AMP cyclohydrolase / phosphoribosyl-ATP pyrophosphohydrolase: GT360_09255.
3. Phosphoribosyl-AMP <=> 5-(5-Phospho-D-ribosylaminoformimino)-1-(5-phosphoribosyl)-imidazole-4-carboxamide. Phosphoribosyl-AMP + H2O <=> 5-(5-Phospho-D-ribosylaminoformimino)-1-(5-phosphoribosyl)-imidazole-4-carboxamide (R04037, EC 3.5.4.19). Catalysed by phosphoribosyl-AMP cyclohydrolase / phosphoribosyl-ATP pyrophosphohydrolase: GT360_09255.
4. 5-(5-Phospho-D-ribosylaminoformimino)-1-(5-phosphoribosyl)-imidazole-4-carboxamide <=> N-(5'-Phospho-D-1'-ribulosylformimino)-5-amino-1-(5''-phospho-D-ribosyl)-4-imidazolecarboxamide (R04640, EC 5.3.1.16). Catalysed by phosphoribosylformimino-5-aminoimidazole carboxamide ribotide isomerase: hisA (GT360_09325).
5. N-(5'-Phospho-D-1'-ribulosylformimino)-5-amino-1-(5''-phospho-D-ribosyl)-4-imidazolecarboxamide <=> D-erythro-1-(Imidazol-4-yl)glycerol 3-phosphate. N-(5'-Phospho-D-1'-ribulosylformimino)-5-amino-1-(5''-phospho-D-ribosyl)-4-imidazolecarboxamide + L-Glutamine <=> D-erythro-1-(Imidazol-4-yl)glycerol 3-phosphate + 1-(5'-Phosphoribosyl)-5-amino-4-imidazolecarboxamide + L-Glutamate (R04558, EC 4.3.2.10). Catalysed by imidazole glycerol-phosphate synthase subunit HisF: hisF (GT360_09260); imidazole glycerol-phosphate synthase subunit HisH: hisH (GT360_09330).
6. D-erythro-1-(Imidazol-4-yl)glycerol 3-phosphate <=> 3-(Imidazol-4-yl)-2-oxopropyl phosphate. D-erythro-1-(Imidazol-4-yl)glycerol 3-phosphate <=> 3-(Imidazol-4-yl)-2-oxopropyl phosphate + H2O (R03457, EC 4.2.1.19). Catalysed by imidazoleglycerol-phosphate dehydratase / histidinol-phosphatase: hisB (GT360_09335).
7. 3-(Imidazol-4-yl)-2-oxopropyl phosphate <=> L-Histidinol phosphate. L-Histidinol phosphate + 2-Oxoglutarate <=> 3-(Imidazol-4-yl)-2-oxopropyl phosphate + L-Glutamate (R03243, EC 2.6.1.9). Catalysed by histidinol-phosphate aminotransferase: GT360_09340.
8. L-Histidinol phosphate <=> L-Histidinol. L-Histidinol phosphate + H2O <=> L-Histidinol + Orthophosphate (R03013, EC 3.1.3.15). Catalysed by imidazoleglycerol-phosphate dehydratase / histidinol-phosphatase: hisB.
9. L-Histidinol <=> L-Histidinal. L-Histidinol + NAD+ <=> L-Histidinal + NADH + H+ (R03012, EC 1.1.1.23). Catalysed by histidinol dehydrogenase: hisD (GT360_09345).
10. L-Histidinal <=> L-Histidine. L-Histidinal + H2O + NAD+ <=> L-Histidine + NADH + H+ (R01163, EC 1.1.1.23). Catalysed by histidinol dehydrogenase: hisD.

[Reaction sequence 4]
1. GTP <=> 2,5-Diamino-6-(5-phospho-D-ribosylamino)pyrimidin-4(3H)-one. GTP + 4 H2O <=> Formate + 2,5-Diamino-6-(5-phospho-D-ribosylamino)pyrimidin-4(3H)-one + 2 Orthophosphate (R00425, EC 3.5.4.25). Catalysed by GTP cyclohydrolase II: ribA (GT360_05375); 3,4-dihydroxy 2-butanone 4-phosphate synthase / GTP cyclohydrolase II: ribB (GT360_10950).
2. 2,5-Diamino-6-(5-phospho-D-ribosylamino)pyrimidin-4(3H)-one <=> 5-Amino-6-(5'-phosphoribosylamino)uracil. 2,5-Diamino-6-(5-phospho-D-ribosylamino)pyrimidin-4(3H)-one + H2O <=> 5-Amino-6-(5'-phosphoribosylamino)uracil + Ammonia (R03459, EC 3.5.4.26). Catalysed by diaminohydroxyphosphoribosylaminopyrimidine deaminase / 5-amino-6-(5-phosphoribosylamino)uracil reductase: ribD (GT360_10960).
3. 5-Amino-6-(5'-phosphoribosylamino)uracil <=> 5-Amino-6-(5'-phospho-D-ribitylamino)uracil. 5-Amino-6-(5'-phospho-D-ribitylamino)uracil + NADP+ <=> 5-Amino-6-(5'-phosphoribosylamino)uracil + NADPH + H+ (R03458, EC 1.1.1.193). Catalysed by diaminohydroxyphosphoribosylaminopyrimidine deaminase / 5-amino-6-(5-phosphoribosylamino)uracil reductase: ribD.
4. 5-Amino-6-(5'-phospho-D-ribitylamino)uracil <=> 5-Amino-6-(1-D-ribitylamino)uracil. 5-Amino-6-(5'-phospho-D-ribitylamino)uracil + H2O <=> 5-Amino-6-(1-D-ribitylamino)uracil + Orthophosphate (R07280, EC 3.1.3.104). Catalysed by FMN hydrolase / 5-amino-6-(5-phospho-D-ribitylamino)uracil phosphatase: yigB (GT360_00775).
5. New starting compound: D-Ribulose 5-phosphate <=> L-3,4-Dihydroxybutan-2-one 4-phosphate. D-Ribulose 5-phosphate <=> L-3,4-Dihydroxybutan-2-one 4-phosphate + Formate (R07281, EC 4.1.99.12). Catalysed by 3,4-dihydroxy 2-butanone 4-phosphate synthase: GT360_16220; 3,4-dihydroxy 2-butanone 4-phosphate synthase / GTP cyclohydrolase II: ribB.
6. 5-Amino-6-(1-D-ribitylamino)uracil + L-3,4-Dihydroxybutan-2-one 4-phosphate <=> 6,7-Dimethyl-8-(D-ribityl)lumazine. 5-Amino-6-(1-D-ribitylamino)uracil + L-3,4-Dihydroxybutan-2-one 4-phosphate <=> 6,7-Dimethyl-8-(D-ribityl)lumazine + 2 H2O + Orthophosphate (R04457, EC 2.5.1.78). Catalysed by 6,7-dimethyl-8-ribityllumazine synthase: ribE (GT360_10945).
7. 6,7-Dimethyl-8-(D-ribityl)lumazine <=> Riboflavin. 2 6,7-Dimethyl-8-(D-ribityl)lumazine <=> Riboflavin + 5-Amino-6-(1-D-ribitylamino)uracil (R00066, EC 2.5.1.9). Catalysed by riboflavin synthase: GT360_07500, GT360_10955.
8. Riboflavin <=> FMN. ATP + Riboflavin <=> ADP + FMN (R00549, EC 2.7.1.26). Catalysed by riboflavin kinase / FMN adenylyltransferase: ribF (GT360_02955).
9. FMN <=> FAD. ATP + FMN <=> Diphosphate + FAD (R00161, EC 2.7.7.2). Catalysed by riboflavin kinase / FMN adenylyltransferase: ribF.

[Reaction sequence 5]
1. Chorismate <=> Isochorismate (R01717, EC 5.4.4.2). Catalysed by menaquinone-specific isochorismate synthase: GT360_04875.
2. Isochorismate <=> 2-Succinyl-5-enolpyruvyl-6-hydroxy-3-cyclohexene-1-carboxylate. Isochorismate + 2-Oxoglutarate <=> 2-Succinyl-5-enolpyruvyl-6-hydroxy-3-cyclohexene-1-carboxylate + CO2 (R08165, EC 2.2.1.9). Catalysed by 2-succinyl-5-enolpyruvyl-6-hydroxy-3-cyclohexene-1-carboxylate synthase: GT360_04880, GT360_13435.
3. 2-Succinyl-5-enolpyruvyl-6-hydroxy-3-cyclohexene-1-carboxylate <=> (1R,6R)-6-Hydroxy-2-succinylcyclohexa-2,4-diene-1-carboxylate. 2-Succinyl-5-enolpyruvyl-6-hydroxy-3-cyclohexene-1-carboxylate <=> (1R,6R)-6-Hydroxy-2-succinylcyclohexa-2,4-diene-1-carboxylate + Pyruvate (R08166, EC 4.2.99.20). Catalysed by 2-succinyl-6-hydroxy-2,4-cyclohexadiene-1-carboxylate synthase: menH (GT360_04885).
4. (1R,6R)-6-Hydroxy-2-succinylcyclohexa-2,4-diene-1-carboxylate <=> 2-Succinylbenzoate. 2-Succinylbenzoate + H2O <=> (1R,6R)-6-Hydroxy-2-succinylcyclohexa-2,4-diene-1-carboxylate (R04031, EC 4.2.1.113). Catalysed by o-succinylbenzoate synthase: menC (GT360_04895).
5. 2-Succinylbenzoate <=> 2-Succinylbenzoyl-CoA. ATP + 2-Succinylbenzoate + CoA <=> AMP + Diphosphate + 2-Succinylbenzoyl-CoA (R04030, EC 6.2.1.26). Catalysed by o-succinylbenzoate---CoA ligase: menE (GT360_04900).
6. 2-Succinylbenzoyl-CoA <=> 1,4-Dihydroxy-2-naphthoyl-CoA. 2-Succinylbenzoyl-CoA <=> 1,4-Dihydroxy-2-naphthoyl-CoA + H2O (R07263, EC 4.1.3.36). Catalysed by naphthoate synthase: menB (GT360_04890).
7. 1,4-Dihydroxy-2-naphthoyl-CoA <=> 1,4-Dihydroxy-2-naphthoate. 1,4-Dihydroxy-2-naphthoyl-CoA + H2O <=> 1,4-Dihydroxy-2-naphthoate + CoA (R07262, EC 3.1.2.28). Catalysed by 1,4-dihydroxy-2-naphthoyl-CoA hydrolase: GT360_17130.
8. 1,4-Dihydroxy-2-naphthoate + all-trans-Polyprenyl diphosphate <=> Demethylmenaquinol. all-trans-Polyprenyl diphosphate + 1,4-Dihydroxy-2-naphthoate <=> Demethylmenaquinol + Diphosphate + CO2 (R10757, EC 2.5.1.74). Catalysed by 1,4-dihydroxy-2-naphthoate polyprenyltransferase: GT360_13235.
9. Demethylmenaquinol <=> Menaquinol. Demethylmenaquinol + S-Adenosyl-L-methionine <=> Menaquinol + S-Adenosyl-L-homocysteine (R09736, EC 2.1.1.163). Catalysed by demethylmenaquinone methyltransferase / 2-methoxy-6-polyprenyl-1,4-benzoquinol methylase: ubiE (GT360_14385).

[Reaction sequence 6]
1. Chorismate <=> 4-Hydroxybenzoate. 4-Hydroxybenzoate + Pyruvate <=> Chorismate (R01302, EC 4.1.3.40). Catalysed by chorismate lyase: GT360_00915.
2. 4-Hydroxybenzoate + all-trans-Polyprenyl diphosphate <=> 4-Hydroxy-3-polyprenylbenzoate. all-trans-Polyprenyl diphosphate + 4-Hydroxybenzoate <=> 4-Hydroxy-3-polyprenylbenzoate + Diphosphate (R05000, EC 2.5.1.39). Catalysed by 4-hydroxybenzoate polyprenyltransferase: GT360_00920.
3. 4-Hydroxy-3-polyprenylbenzoate <=> 2-Polyprenylphenol. 2-Polyprenylphenol + CO2 <=> 4-Hydroxy-3-polyprenylbenzoate (R04985, EC 4.1.1.98). Catalysed by 4-hydroxy-3-polyprenylbenzoate decarboxylase: ubiD (GT360_00660); flavin prenyltransferase: GT360_01900.
4. 2-Polyprenylphenol <=> 2-Polyprenyl-6-hydroxyphenol. 2-Polyprenylphenol + NADPH + H+ + Oxygen <=> 2-Polyprenyl-6-hydroxyphenol + NADP+ + H2O (R08768, EC 1.14.13.240). Catalysed by 2-polyprenylphenol 6-hydroxylase: GT360_02520.
5. 2-Polyprenyl-6-hydroxyphenol <=> 2-Polyprenyl-6-methoxyphenol. 2-Polyprenyl-6-hydroxyphenol + S-Adenosyl-L-methionine <=> 2-Polyprenyl-6-methoxyphenol + S-Adenosyl-L-homocysteine (R08769, EC 2.1.1.222). Catalysed by 2-polyprenyl-6-hydroxyphenyl methylase / 3-demethylubiquinone-9 3-methyltransferase: ubiG (GT360_07705).
6. 2-Polyprenyl-6-methoxyphenol <=> 2-Methoxy-6-all-trans-polyprenyl-1,4-benzoquinol. 2-Polyprenyl-6-methoxyphenol + Oxygen <=> 2-Methoxy-6-all-trans-polyprenyl-1,4-benzoquinol + H2O (R12658, EC 1.14.13.-). Catalysed by 2-octaprenyl-6-methoxyphenol hydroxylase: ubiH (GT360_02515).
7. 2-Methoxy-6-all-trans-polyprenyl-1,4-benzoquinol <=> 5-Methoxy-2-methyl-3-(all-trans-polyprenyl)benzene-1,4-diol. S-Adenosyl-L-methionine + 2-Methoxy-6-all-trans-polyprenyl-1,4-benzoquinol <=> S-Adenosyl-L-homocysteine + 5-Methoxy-2-methyl-3-(all-trans-polyprenyl)benzene-1,4-diol (R09737, EC 2.1.1.201). Catalysed by demethylmenaquinone methyltransferase / 2-methoxy-6-polyprenyl-1,4-benzoquinol methylase: ubiE.
8. 5-Methoxy-2-methyl-3-(all-trans-polyprenyl)benzene-1,4-diol <=> 3-Demethylubiquinol. 5-Methoxy-2-methyl-3-(all-trans-polyprenyl)benzene-1,4-diol + Reduced acceptor + Oxygen <=> 3-Demethylubiquinol + Acceptor + H2O (R12067, EC 1.14.99.60). Catalysed by 3-demethoxyubiquinol 3-hydroxylase: GT360_04005.
9. 3-Demethylubiquinol <=> Ubiquinol. S-Adenosyl-L-methionine + 3-Demethylubiquinol <=> S-Adenosyl-L-homocysteine + Ubiquinol (R12657, EC 2.1.1.64). Catalysed by 2-polyprenyl-6-hydroxyphenyl methylase / 3-demethylubiquinone-9 3-methyltransferase: ubiG.

[Reaction sequence 7]
1. Chorismate <=> 4-Hydroxybenzoate. Reaction R01302 (GT360_00915), as in step 1 of reaction sequence 6.
2. 4-Hydroxybenzoate + all-trans-Polyprenyl diphosphate <=> 4-Hydroxy-3-polyprenylbenzoate. Reaction R05000 (GT360_00920), as in step 2 of reaction sequence 6.
3. 4-Hydroxy-3-polyprenylbenzoate <=> 2-Polyprenylphenol. Reaction R04985 (ubiD, GT360_01900), as in step 3 of reaction sequence 6.
4. 2-Polyprenylphenol <=> 2-Polyprenyl-6-hydroxyphenol. 2-Polyprenylphenol + Prephenate + Acceptor <=> 2-Polyprenyl-6-hydroxyphenol + Phenylpyruvate + CO2 + Reduced acceptor (R13439, EC 1.97.1.15). Catalysed by 2-(all-trans-polyprenyl)phenol 6-hydroxylase (prephenate) UbiU: GT360_11545; 2-(all-trans-polyprenyl)phenol 6-hydroxylase (prephenate) UbiV: GT360_11550.
5. 2-Polyprenyl-6-hydroxyphenol <=> 2-Polyprenyl-6-methoxyphenol. Reaction R08769 (ubiG), as in step 5 of reaction sequence 6.
6. 2-Polyprenyl-6-methoxyphenol <=> 2-Methoxy-6-all-trans-polyprenyl-1,4-benzoquinol. 2-Polyprenyl-6-methoxyphenol + Prephenate + Acceptor <=> 2-Methoxy-6-all-trans-polyprenyl-1,4-benzoquinol + Phenylpyruvate + CO2 + Reduced acceptor (R13440, EC 1.97.1.15). Catalysed by 2-(all-trans-polyprenyl)phenol 6-hydroxylase (prephenate) UbiU: GT360_11545; 2-(all-trans-polyprenyl)phenol 6-hydroxylase (prephenate) UbiV: GT360_11550.
7. 2-Methoxy-6-all-trans-polyprenyl-1,4-benzoquinol <=> 5-Methoxy-2-methyl-3-(all-trans-polyprenyl)benzene-1,4-diol. Reaction R09737 (ubiE), as in step 7 of reaction sequence 6.
8. 5-Methoxy-2-methyl-3-(all-trans-polyprenyl)benzene-1,4-diol <=> 3-Demethylubiquinol. 5-Methoxy-2-methyl-3-(all-trans-polyprenyl)benzene-1,4-diol + Prephenate + Acceptor <=> 3-Demethylubiquinol + Phenylpyruvate + CO2 + Reduced acceptor (R13441, EC 1.97.1.15). Catalysed by 2-(all-trans-polyprenyl)phenol 6-hydroxylase (prephenate) UbiU: GT360_11545; 2-(all-trans-polyprenyl)phenol 6-hydroxylase (prephenate) UbiV: GT360_11550.
9. 3-Demethylubiquinol <=> Ubiquinol. Reaction R12657 (ubiG), as in step 9 of reaction sequence 6.

[Reaction sequence 8]
1. Phosphoenolpyruvate + D-Erythrose 4-phosphate <=> 2-Dehydro-3-deoxy-D-arabino-heptonate 7-phosphate. Phosphoenolpyruvate + D-Erythrose 4-phosphate + H2O <=> 2-Dehydro-3-deoxy-D-arabino-heptonate 7-phosphate + Orthophosphate (R01826, EC 2.5.1.54). Catalysed by 3-deoxy-7-phosphoheptulonate synthase: GT360_03020, GT360_07045, aroG (GT360_21055).
2. 2-Dehydro-3-deoxy-D-arabino-heptonate 7-phosphate <=> 3-Dehydroquinate. 2-Dehydro-3-deoxy-D-arabino-heptonate 7-phosphate <=> 3-Dehydroquinate + Orthophosphate (R03083, EC 4.2.3.4). Catalysed by 3-dehydroquinate synthase: aroB (GT360_13290).
3. 3-Dehydroquinate <=> 3-Dehydroshikimate. 3-Dehydroquinate <=> 3-Dehydroshikimate + H2O (R03084, EC 4.2.1.10). Catalysed by 3-dehydroquinate dehydratase II: aroQ (GT360_01260).
4. 3-Dehydroshikimate <=> Shikimate. Shikimate + NADP+ <=> 3-Dehydroshikimate + NADPH + H+ (R02413, EC 1.1.1.25). Catalysed by shikimate dehydrogenase: aroE (GT360_00445).
5. Shikimate <=> Shikimate 3-phosphate. ATP + Shikimate <=> ADP + Shikimate 3-phosphate (R02412, EC 2.7.1.71). Catalysed by shikimate kinase: aroK (GT360_13295).
6. Shikimate 3-phosphate <=> 5-O-(1-Carboxyvinyl)-3-phosphoshikimate. Phosphoenolpyruvate + Shikimate 3-phosphate <=> Orthophosphate + 5-O-(1-Carboxyvinyl)-3-phosphoshikimate (R03460, EC 2.5.1.19). Catalysed by 3-phosphoshikimate 1-carboxyvinyltransferase: aroA (GT360_14625).
7. 5-O-(1-Carboxyvinyl)-3-phosphoshikimate <=> Chorismate. 5-O-(1-Carboxyvinyl)-3-phosphoshikimate <=> Chorismate + Orthophosphate (R01714, EC 4.2.3.5). Catalysed by chorismate synthase: aroC (GT360_04485).

[Reaction sequence 9]
1. Chorismate <=> Anthranilate. Chorismate + Ammonia <=> Anthranilate + Pyruvate + H2O (R00985, EC 4.1.3.27). Catalysed by anthranilate synthase component I: GT360_05620; anthranilate synthase component II: GT360_05615. Alternatively: Chorismate + L-Glutamine <=> Anthranilate + Pyruvate + L-Glutamate (R00986, EC 4.1.3.27). Catalysed by anthranilate synthase component I: GT360_05620; anthranilate synthase component II: GT360_05615.
2. Anthranilate <=> N-(5-Phospho-D-ribosyl)anthranilate. N-(5-Phospho-D-ribosyl)anthranilate + Diphosphate <=> Anthranilate + 5-Phospho-alpha-D-ribose 1-diphosphate (R01073, EC 2.4.2.18). Catalysed by anthranilate phosphoribosyltransferase: trpD (GT360_05610).
3. N-(5-Phospho-D-ribosyl)anthranilate <=> 1-(2-Carboxyphenylamino)-1-deoxy-D-ribulose 5-phosphate (R03509, EC 5.3.1.24). Catalysed by indole-3-glycerol phosphate synthase / phosphoribosylanthranilate isomerase: trpCF (GT360_05605).
4. 1-(2-Carboxyphenylamino)-1-deoxy-D-ribulose 5-phosphate <=> Indoleglycerol phosphate. 1-(2-Carboxyphenylamino)-1-deoxy-D-ribulose 5-phosphate <=> Indoleglycerol phosphate + CO2 + H2O (R03508, EC 4.1.1.48). Catalysed by indole-3-glycerol phosphate synthase / phosphoribosylanthranilate isomerase: trpCF.
5. Indoleglycerol phosphate <=> L-Tryptophan. L-Serine + Indoleglycerol phosphate <=> L-Tryptophan + D-Glyceraldehyde 3-phosphate + H2O (R02722, EC 4.2.1.20). Catalysed by tryptophan synthase alpha chain: trpA (GT360_05595); tryptophan synthase beta chain: trpB (GT360_05600).

[Reaction sequence 10]
1. Acetyl-CoA + Oxaloacetate <=> Citrate. Citrate + CoA <=> Acetyl-CoA + H2O + Oxaloacetate (R00351, EC 2.3.3.1, 2.3.3.5). Catalysed by citrate synthase: GT360_10350; 2-methylcitrate synthase: prpC (GT360_08230).
2. Citrate <=> cis-Aconitate. Citrate <=> cis-Aconitate + H2O (R01325, EC 4.2.1.3). Catalysed by aconitate hydratase 2 / 2-methylisocitrate dehydratase: acnB (GT360_11985).
3. cis-Aconitate <=> Isocitrate. Isocitrate <=> cis-Aconitate + H2O (R01900, EC 4.2.1.3). Catalysed by aconitate hydratase 2 / 2-methylisocitrate dehydratase: acnB.
4. Isocitrate <=> Glyoxylate. Isocitrate <=> Succinate + Glyoxylate (R00479, EC 4.1.3.1). Catalysed by isocitrate/methylisocitrate lyase: aceA (GT360_11260).
5. Acetyl-CoA + Glyoxylate <=> (S)-Malate. (S)-Malate + CoA <=> Acetyl-CoA + H2O + Glyoxylate (R00472, EC 2.3.3.9). Catalysed by malate synthase: GT360_21090.
6. (S)-Malate <=> Oxaloacetate. (S)-Malate + NAD+ <=> Oxaloacetate + NADH + H+ (R00342, EC 1.1.1.37). Catalysed by malate dehydrogenase: mdh (GT360_02225).

[Reaction sequence 11]
1. L-Aspartate <=> 4-Phospho-L-aspartate. ATP + L-Aspartate <=> ADP + 4-Phospho-L-aspartate (R00480, EC 2.7.2.4). Catalysed by aspartate kinase: GT360_12305, lysC (GT360_12735); bifunctional aspartokinase / homoserine dehydrogenase 1: thrA (GT360_11695); bifunctional aspartokinase / homoserine dehydrogenase 2: GT360_00520.
2. 4-Phospho-L-aspartate <=> L-Aspartate 4-semialdehyde. L-Aspartate 4-semialdehyde + Orthophosphate + NADP+ <=> 4-Phospho-L-aspartate + NADPH + H+ (R02291, EC 1.2.1.11). Catalysed by aspartate-semialdehyde dehydrogenase: GT360_04540, asd (GT360_10050).
3. L-Aspartate 4-semialdehyde <=> L-Homoserine. L-Homoserine + NAD+ <=> L-Aspartate 4-semialdehyde + NADH + H+ (R01773, EC 1.1.1.3). Catalysed by bifunctional aspartokinase / homoserine dehydrogenase 1: thrA; bifunctional aspartokinase / homoserine dehydrogenase 2: GT360_00520. Alternatively: L-Homoserine + NADP+ <=> L-Aspartate 4-semialdehyde + NADPH + H+ (R01775, EC 1.1.1.3). Catalysed by bifunctional aspartokinase / homoserine dehydrogenase 1: thrA; bifunctional aspartokinase / homoserine dehydrogenase 2: GT360_00520.
4. L-Homoserine <=> O-Phospho-L-homoserine. ATP + L-Homoserine <=> ADP + O-Phospho-L-homoserine (R01771, EC 2.7.1.39). Catalysed by homoserine kinase: thrB (GT360_11690).
5. O-Phospho-L-homoserine <=> L-Threonine. O-Phospho-L-homoserine + H2O <=> L-Threonine + Orthophosphate (R01466, EC 4.2.3.1). Catalysed by threonine synthase: thrC (GT360_11685).

[Reaction sequence 12]
1. 3-Methyl-2-oxobutanoic acid + Acetyl-CoA <=> alpha-Isopropylmalate. alpha-Isopropylmalate + CoA <=> Acetyl-CoA + 3-Methyl-2-oxobutanoic acid + H2O (R01213, EC 2.3.3.13). Catalysed by 2-isopropylmalate synthase: leuA (GT360_02435).
2. alpha-Isopropylmalate <=> (2R,3S)-3-Isopropylmalate. alpha-Isopropylmalate <=> 2-Isopropylmaleate + H2O (R03968, EC 4.2.1.33). Catalysed by 3-isopropylmalate/(R)-2-methylmalate dehydratase large subunit: leuC (GT360_02425); 3-isopropylmalate/(R)-2-methylmalate dehydratase small subunit: leuD (GT360_02420). Then: (2R,3S)-3-Isopropylmalate <=> 2-Isopropylmaleate + H2O (R04001, EC 4.2.1.33). Catalysed by 3-isopropylmalate/(R)-2-methylmalate dehydratase large subunit: leuC; 3-isopropylmalate/(R)-2-methylmalate dehydratase small subunit: leuD.
3. (2R,3S)-3-Isopropylmalate => 4-Methyl-2-oxopentanoate. (2R,3S)-3-Isopropylmalate + NAD+ <=> (2S)-2-Isopropyl-3-oxosuccinate + NADH + H+ (R04426, EC 1.1.1.85). Catalysed by 3-isopropylmalate dehydrogenase: leuB (GT360_02430). Then: 4-Methyl-2-oxopentanoate + CO2 <=> (2S)-2-Isopropyl-3-oxosuccinate (R01652). Non-enzymatic.

[Reaction sequence 13]
1. D-Glucose 1-phosphate <=> dTDP-glucose. dTTP + D-Glucose 1-phosphate <=> Diphosphate + dTDP-glucose (R02328, EC 2.7.7.24). Catalysed by glucose-1-phosphate thymidylyltransferase: rfbA (GT360_13610).
2. dTDP-glucose <=> dTDP-4-oxo-6-deoxy-D-glucose. dTDP-glucose <=> dTDP-4-oxo-6-deoxy-D-glucose + H2O (R06513, EC 4.2.1.46). Catalysed by dTDP-glucose 4,6-dehydratase: rfbB (GT360_13585).
3. dTDP-4-oxo-6-deoxy-D-glucose <=> dTDP-4-dehydro-beta-L-rhamnose (R06514, EC 5.1.3.13). Catalysed by dTDP-4-dehydrorhamnose 3,5-epimerase: rfbC (GT360_13605).
4. dTDP-4-dehydro-beta-L-rhamnose <=> dTDP-L-rhamnose. dTDP-L-rhamnose + NADP+ <=> dTDP-4-dehydro-beta-L-rhamnose + NADPH + H+ (R02777, EC 1.1.1.133). Catalysed by dTDP-4-dehydrorhamnose reductase: GT360_05990, rfbD (GT360_13590).

[Reaction sequence 14]
1. Chorismate <=> Prephenate (R01715, EC 5.4.99.5). Catalysed by chorismate mutase / prephenate dehydratase: pheA (GT360_03065); chorismate mutase / prephenate dehydrogenase: tyrA (GT360_03025).
2. Prephenate <=> Phenylpyruvate. Prephenate <=> Phenylpyruvate + H2O + CO2 (R01373, EC 4.2.1.51, 4.2.1.91). Catalysed by cyclohexadienyl dehydratase: GT360_00135; chorismate mutase / prephenate dehydratase: pheA.
3. Phenylpyruvate <=> L-Phenylalanine. L-Phenylalanine + 2-Oxoglutarate <=> Phenylpyruvate + L-Glutamate (R00694, EC 2.6.1.1, 2.6.1.57, 2.6.1.9). Catalysed by aspartate aminotransferase: GT360_19210; histidinol-phosphate aminotransferase: GT360_09340; aromatic-amino-acid transaminase: GT360_08760.

[Reaction sequence 15]
1. L-Serine <=> O-Acetyl-L-serine. L-Serine + Acetyl-CoA <=> O-Acetyl-L-serine + CoA (R00586, EC 2.3.1.30). Catalysed by serine O-acetyltransferase: cysE (GT360_01295).

Name of this pathway: Biosynthesis of secondary metabolites - Vibrio astriarenae
KEGG pathway vas01110
Class: Pathway map
